A KEGG organism pathway
Organism: Afipia carboxidovorans OM5 (Mississippi) (Prokaryotes > Bacteria > Alphaproteobacteria > Afipia)
Projected from a reference pathway through KEGG orthologs, so not all of it need apply to this organism.

Reactions:
  L-Tyrosine <=> 3-(4-Hydroxyphenyl)pyruvate. L-Tyrosine + 2-Oxoglutarate <=> 3-(4-Hydroxyphenyl)pyruvate + L-Glutamate (R00734, EC 2.6.1.1, 2.6.1.9). Catalysed by aspartate aminotransferase: OCAR_7173; histidinol-phosphate aminotransferase: hisC (OCAR_4773).
  Prephenate => 3-(4-Hydroxyphenyl)pyruvate. Prephenate + NAD+ <=> 3-(4-Hydroxyphenyl)pyruvate + CO2 + NADH + H+ (R01728, EC 1.3.1.12). Catalysed by cyclohexadieny/prephenate dehydrogenase: OCAR_4772.

Compounds on the reference map, across all species:
L-Tyrosine; L-Proline; Prephenate; 3-(4-Hydroxyphenyl)pyruvate; Coumermycin A1; Novobiocin; Clorobiocin; 3-Dimethylallyl-4-hydroxyphenylpyruvate; 3-Dimethylallyl-4-hydroxymandelic acid; 3-Dimethylallyl-4-hydroxybenzoate; 3-Dimethylallyl-4-hydroxybenzaldehyde; 3-Dimethylallyl-beta-hydroxy-L-tyrosyl-[pcp]; L-Tyrosyl-[pcp]; beta-Hydroxy-L-tyrosyl-[pcp]; beta-Keto-L-tyrosyl-[pcp]; 2-Hydroxy-beta-keto-L-tyrosyl-[pcp]; 3-Amino-4,7-dihydroxycoumarin; 3-Amino-4,7-dihydroxy-8-chlorocoumarin; L-Prolyl-[pcp]; Chlorobiocic acid; Novclobiocin 105; Novclobiocin 104; Novobiocic acid; Demethyldecarbamoylnovobiocin; Decarbamoylnovobiocin; 3-Methylpyrrole-2,4-dicarboxylic acid; Coumermic acid; Coumermycin D; dTDP-5-dimethyl-L-lyxose; Pyrrole-2-carbonyl-[pcp]; 8-Demethylnovobiocic acid; 5-[[(4,7-Dihydroxy-2-oxo-2H-1-benzopyran-3-yl)amino]carbonyl]-4-methyl-1H-pyrrole-3-carboxylate

Name of this pathway: Novobiocin biosynthesis - Afipia carboxidovorans OM5 (Mississippi)
KEGG pathway oca00401
Class: Metabolism > Biosynthesis of other secondary metabolites

Related pathways:
  Arginine and proline metabolism; Phenylalanine, tyrosine and tryptophan biosynthesis; Polyketide sugar unit biosynthesis
